Peptide metabolism in Lactobacillus fermentum ATCC 14931
Subsystem of AGORA 1.03 Lactobacillus fermentum ATCC 14931, a genome-scale metabolic model of Lactobacillus fermentum ATCC 14931. It holds 18 reactions and 2 genes.

reaction | equation | compartment | EC | gene rule | PMID
ALAASP1c: Hydrolysis of L-alanyl-L-aspartate | L-alanyl-L-aspartate + H2O <-> L-alanine + L-aspartate(1-) | cytosol | - | 525325.3.peg.1434 or 525325.3.peg.1592 | -
ALAGLN1c: Hydrolysis of L-alanyl-L-glutamine | L-alanyl-L-glutamine + H2O <-> L-alanine + L-glutamine | cytosol | - | 525325.3.peg.1434 or 525325.3.peg.1592 | -
ALAGLU1c: Hydrolysis of L-alanyl-L-glutamate | L-alanyl-L-glutamate + H2O <-> L-alanine + L-glutamate(1-) | cytosol | - | 525325.3.peg.1434 or 525325.3.peg.1592 | -
ALAGLY1c: Hydrolysis of L-alanylglycine | L-alanylglycine + H2O <-> L-alanine + Glycine | cytosol | - | 525325.3.peg.1434 or 525325.3.peg.1592 | -
ALAHIS1c: Hydrolysis of L-alanyl-L-histidine | L-alanyl-L-histidine + H2O <-> L-alanine + L-histidine | cytosol | - | 525325.3.peg.1434 or 525325.3.peg.1592 | -
ALALEU1c: Hydrolysis of L-alanyl-L-leucine | L-alanyl-L-leucine + H2O <-> L-alanine + L-leucine | cytosol | - | 525325.3.peg.1434 or 525325.3.peg.1592 | -
ALATHR1c: Hydrolysis of L-alanyl-L-threonine | L-alanyl-L-threonine + H2O <-> L-alanine + L-threonine | cytosol | - | 525325.3.peg.1434 or 525325.3.peg.1592 | -
METALA1c: Hydrolysis of L-methionyl-L-alanine | H2O + L-methionyl-L-alanine <-> L-alanine + L-methionine | cytosol | - | 525325.3.peg.1434 or 525325.3.peg.1592 | -
GLYMET1c: Hydrolysis of Glycyl-L-methionine | Glycyl-L-methionine + H2O <-> Glycine + L-methionine | cytosol | - | 525325.3.peg.1434 or 525325.3.peg.1592 | -
GLYASN1c: Hydrolysis of Glycyl-L-asparagine | Glycyl-L-asparagine + H2O <-> L-asparagine + Glycine | cytosol | - | 525325.3.peg.1434 or 525325.3.peg.1592 | -
GLYASP1c: Hydrolysis of Glycyl-L-aspartate | Glycyl-L-aspartate + H2O <-> L-aspartate(1-) + Glycine | cytosol | - | 525325.3.peg.1434 or 525325.3.peg.1592 | -
GLYGLN1c: Hydrolysis of Glycyl-L-glutamine | Glycyl-L-glutamine + H2O <-> L-glutamine + Glycine | cytosol | - | 525325.3.peg.1434 or 525325.3.peg.1592 | -
GLYGLU1c: Hydrolysis of Glycyl-L-glutamate | Glycyl-L-glutamate + H2O <-> L-glutamate(1-) + Glycine | cytosol | - | 525325.3.peg.1434 or 525325.3.peg.1592 | -
GLYLEUHYDROc: Hydrolysis of Glycylleucine | Glycylleucine + H2O <-> Glycine + L-leucine | cytosol | 3.4.11.2 | 525325.3.peg.1434 or 525325.3.peg.1592 | -
GLYPHEHYc: Hydrolysis of Glycylphenylalanine | Glycylphenylalanine + H2O <-> Glycine + L-phenylalanine | cytosol | 3.4.11.2, 3.4.13 | 525325.3.peg.1434 or 525325.3.peg.1592 | -
GLYPROPRO1c: Hydrolysis of Prolylglycine | Glycylproline + H2O <-> Glycine + L-proline | cytosol | 3.4.13.18 | 525325.3.peg.1434 or 525325.3.peg.1592 | -
GLYTYR1c: Hydrolysis of Glycyl-L-tyrosine | Glycyl-L-tyrosine + H2O <-> Glycine + L-tyrosine | cytosol | - | 525325.3.peg.1434 or 525325.3.peg.1592 | -
AMPTASEGC: Gly-Cys aminopeptidase | Gly-Cys + H2O -> L-cysteine + Glycine | cytosol | - | 525325.3.peg.1434 or 525325.3.peg.1592 | -

Genes: 525325.3.peg.1434, 525325.3.peg.1592